One subsystem of Saccha (anicetdji/metabolic-modelling), a genome-scale metabolic model of Escherichia coli str. K-12 substr. MG1655: 17 reactions and 19 genes.
The model file names no subsystems; reactions are grouped by the subsystem or pathway that their identifiers have in BiGG, VMH, KEGG or MetaCyc, so a group may be only a fragment of its pathway.

1. 4-(2-Aminoethyl)-1,2-benzenediol:oxygen oxidoreductase(deaminating)(flavin-containing), EC 1.4.3.21, 1.4.3.4, 1.4.9.2
   Dopamine + H2O + O2 => 3,4-Dihydroxyphenylacetaldehyde + Hydrogen peroxide + Ammonium  (periplasm)
   Genes: tynA

2. Allantoinase, EC 3.5.2.5
   Allantoin + H2O => Allantoate + H+  (cytosol)
   Genes: allB

3. Allantoate amidinohydrolase
   Allantoate + H2O + 2 H+ => CO2 + Ammonium + S-ureidoglycine  (cytosol)
   Genes: allC

4. Ureidoglycine aminohydrolase
   H2O + S-ureidoglycine => Ammonium + (-)-Ureidoglycolate  (cytosol)
   Genes: allE

5. Ureidoglycolate hydrolase, EC 3.5.1.116, 3.5.3.19
   H2O + 2 H+ + (-)-Ureidoglycolate => CO2 + Glyoxylate + 2 Ammonium  (cytosol)
   Genes: allA

6. Carbamate kinase, EC 2.7.2.2
   ATP + CO2 + Ammonium <=> ADP + Carbamoyl phosphate + 2 H+  (cytosol)
   Genes: ybcF

7. Cyanate aminohydrolase, EC 4.2.1.104
   Cyanate + 3 H+ + Bicarbonate => 2 CO2 + Ammonium  (cytosol)
   Genes: cynS

8. NADH:flavorubredoxin oxidoreductase, EC 1.7.1.14
   H+ + Nicotinamide adenine dinucleotide - reduced + 2 Nitric oxide => H2O + Nitrous oxide + Nicotinamide adenine dinucleotide  (cytosol)
   Genes: norW and norV

9. Nitrate reductase (Ubiquinol-8)
   Nitrate [periplasm] + Ubiquinol-8 [cytosol] => H2O [periplasm] + Nitrite [periplasm] + Ubiquinone-8 [cytosol]
   Genes: napG and napC and napH and (napA and napB)

10. Nitrite Reductase (Ubiquinole-8, periplasm)
   2 H+ [periplasm] + Nitrite [periplasm] + 3 Ubiquinol-8 [cytosol] => 2 H2O [periplasm] + Ammonium [periplasm] + 3 Ubiquinone-8 [cytosol]
   Genes: nrfA and nrfB and nrfC and nrfD

11. Nitrite Reductase (Menaquinole-8, periplasm)
   2 H+ [periplasm] + 3 Menaquinol 8 [cytosol] + Nitrite [periplasm] => 2 H2O [periplasm] + 3 Menaquinone 8 [cytosol] + Ammonium [periplasm]
   Genes: nrfA and nrfB and nrfC and nrfD

12. Nitrate reductase (Menaquinol-8) (periplasm), EC 1.7.99.4
   Menaquinol 8 [cytosol] + Nitrate [periplasm] => H2O [periplasm] + Menaquinone 8 [cytosol] + Nitrite [periplasm]
   Genes: (napA and napB) and napC

13. Nitric oxide dioxygenase, EC 1.14.12.17
   Nicotinamide adenine dinucleotide - reduced + 2 Nitric oxide + 2 O2 => H+ + Nicotinamide adenine dinucleotide + 2 Nitrate  (cytosol)
   Genes: hmp

14. Nitric oxide dioxygenase, EC 1.14.12.17
   Nicotinamide adenine dinucleotide phosphate - reduced + 2 Nitric oxide + 2 O2 => H+ + Nicotinamide adenine dinucleotide phosphate + 2 Nitrate  (cytosol)
   Genes: hmp

15. Oxamate transcarbamoylase, EC 2.1.3.5
   Oxalureate + Phosphate => Carbamoyl phosphate + Oxamate  (cytosol)

16. Phenethylamine oxidase, EC 1.4.3.21, 1.4.3.22, 1.4.3.4
   H2O + O2 + Phenethylamine => Hydrogen peroxide + Ammonium + Phenylacetaldehyde  (periplasm)
   Genes: tynA

17. Tyramine:oxygen oxidoreductase(deaminating)(flavin-containing) (periplasm), EC 1.4.3.21, 1.4.3.22, 1.4.3.4
   H2O + O2 + Tyramine => 4-Hydroxyphenylacetaldehyde + Hydrogen peroxide + Ammonium  (periplasm)
   Genes: tynA

Genes: tynA, allC, allB, ybcF, cynS, norW, norV, napG, napC, napH, napA, napB, hmp, nrfA, nrfB, nrfC, nrfD, allE, allA

Subsystem: Nitrogen metabolism